One subsystem of Alcanivorax-pacificus (paromita98/RECONSTRUCTION-OF-GENOME-SCALE-METABOLIC-MODEL), a genome-scale metabolic model of Isoalcanivorax pacificus: 14 reactions and 4 genes.

reaction | equation | compartment | EC | gene rule | PMID
Ribulose Phosphate 3 Epimerase | L-ribulose-5-phosphate ⇌ L-Xylulose 5-phosphate | cytosol | 5.1.3.1 | NZ_CP004387_1_3340496_3339825 | -
D-ribose-5-phosphate aldose-ketose-isomerase | ribose-5-phosphate ⇌ D-Ribulose5-phosphate | cytosol | 5.3.1.6 | NZ_CP004387_1_192846_192196 | -
D-Ribulose-5-phosphate 3-epimerase | D-Ribulose5-phosphate ⇌ D-Xylulose5-phosphate | cytosol | 5.1.3.1 | NZ_CP004387_1_3340496_3339825 | -
D-Fructose 6-phosphate:D-glyceraldehyde-3-phosphate glycolaldehyde transferase | D-fructose-6-phosphate + Glyceraldehyde3-phosphate ⇌ D-Xylulose5-phosphate + D-Erythrose4-phosphate | cytosol | 2.2.1.1 | NZ_CP004387_1_176378_178381 | -
Sedoheptulose-7-phosphate:D-glyceraldehyde-3-phosphate glycolaldehyde transferase | Glyceraldehyde3-phosphate + Sedoheptulose7-phosphate ⇌ ribose-5-phosphate + D-Xylulose5-phosphate | cytosol | 2.2.1.1 | NZ_CP004387_1_176378_178381 | -
sedoheptulose-7-phosphate:D-glyceraldehyde-3-phosphate glycolaldehydetransferase | ribose-5-phosphate + Aminofructose 6-phosphate ⇌ Sedoheptulose7-phosphate + Iminoerythrose 4-phosphate | cytosol | 2.2.1.1 | NZ_CP004387_1_176378_178381 | -
sedoheptulose-7-phosphate:D-glyceraldehyde-3-phosphate glyceronetransferase | Glyceraldehyde3-phosphate + Sedoheptulose7-phosphate ⇌ D-fructose-6-phosphate + D-Erythrose4-phosphate | cytosol | 2.2.1.2 | NZ_CP004387_1_1761824_1760889 | -
beta-D-Fructose 6-phosphate:D-glyceraldehyde-3-phosphate glycolaldehyde transferase | Glyceraldehyde3-phosphate + 6-O-phosphonato-beta-D-fructofuranose ⇌ D-Xylulose5-phosphate + D-Erythrose4-phosphate | cytosol | 2.2.1.1 | NZ_CP004387_1_176378_178381 | -
D-xylulose-5-phosphate:thiamin diphosphate glycolaldehydetransferase | TPP + D-Xylulose5-phosphate ⇌ Glyceraldehyde3-phosphate + 2-(1,2-Dihydroxyethyl)-TPP | cytosol | 2.2.1.1 | NZ_CP004387_1_176378_178381 | -
Sedoheptulose-7-phosphate:D-glyceraldehyde-3-phosphate glycolaldehyde transferase | Glyceraldehyde3-phosphate + Sedoheptulose7-phosphate ⇌ D-Xylulose5-phosphate + alpha-D-Ribose 5-phosphate | cytosol | 2.2.1.1 | NZ_CP004387_1_176378_178381 | -
D-ribose-5-phosphate aldose-ketose-isomerase | alpha-D-Ribose 5-phosphate ⇌ D-Ribulose5-phosphate | cytosol | 5.3.1.6 | NZ_CP004387_1_192846_192196 | -
sedoheptulose-7-phosphate:D-glyceraldehyde-3-phosphate glycolaldehydetransferase | Aminofructose 6-phosphate + alpha-D-Ribose 5-phosphate ⇌ Sedoheptulose7-phosphate + Iminoerythrose 4-phosphate | cytosol | 2.2.1.1 | NZ_CP004387_1_176378_178381 | -
D-Sedoheptulose-7-phosphate:thiamin diphosphate glycolaldehydetransferase | TPP + Sedoheptulose7-phosphate ⇌ ribose-5-phosphate + 2-(1,2-Dihydroxyethyl)-TPP | cytosol | 2.2.1.1 | NZ_CP004387_1_176378_178381 | -
D-Sedoheptulose-7-phosphate:thiamin diphosphate glycolaldehydetransferase | TPP + Sedoheptulose7-phosphate ⇌ 2-(1,2-Dihydroxyethyl)-TPP + alpha-D-Ribose 5-phosphate | cytosol | 2.2.1.1 | NZ_CP004387_1_176378_178381 | -

Genes: NZ_CP004387_1_192846_192196, NZ_CP004387_1_176378_178381, NZ_CP004387_1_3340496_3339825, NZ_CP004387_1_1761824_1760889

Subsystem: pentose phosphate pathway (non-oxidative branch)